I49 (AGStecher/OMM12-Resource): Reactions with no subsystem (part 2 of 2)
Organism: Limosilactobacillus reuteri
391 reactions and 58 genes.

183. Chloride/proton antiport
   H+ [cytosol] + 2 Cl- [extracellular space] <-> H+ [extracellular space] + 2 Cl- [cytosol]
   Genes: QQR14216_1 or QQR14383_1 or QQR15408_1

184. deoxyguanosine transport in via proton symport (periplasm)
   H+ [extracellular space] + Deoxyguanosine [extracellular space] <-> H+ [cytosol] + Deoxyguanosine [cytosol]
   Genes: QQR15566_1

185. D-lactate transport via proton symport (periplasm)
   H+ [extracellular space] + D-Lactate [extracellular space] <-> H+ [cytosol] + D-Lactate [cytosol]
   Genes: QQR13940_1 or QQR15440_1

186. transport of d-lactate [extraorganism-cytosol](secondary symport)
   H+ [extracellular space] + D-Lactate [periplasm] <-> H+ [cytosol] + D-Lactate [cytosol]
   Genes: QQR13940_1 or QQR15440_1

187. deoxyuridine transport in via proton symport (periplasm)
   H+ [extracellular space] + Deoxyuridine [extracellular space] <-> H+ [cytosol] + Deoxyuridine [cytosol]
   Genes: QQR14383_1

188. transport of deoxyuridine [extraorganism-cytosol](secondary symport)
   H+ [extracellular space] + Deoxyuridine [periplasm] <-> H+ [cytosol] + Deoxyuridine [cytosol]
   Genes: QQR14383_1

189. Fructose transport via PEP:Pyr PTS (f6p generating) (periplasm)
   Phosphoenolpyruvate [cytosol] + D-Fructose [extracellular space] -> Pyruvate [cytosol] + D-fructose-6-phosphate [cytosol]
   Genes: QQR15138_1

190. Mercury (Hg+2) ABC transporter (periplasm)
   H2O [cytosol] + ATP [cytosol] + Hg2+ [cytosol] -> Phosphate [cytosol] + H+ [cytosol] + ADP [cytosol] + Hg2+ [extracellular space]
   Genes: QQR15173_1

191. K(+)-importing ATPase, EC 3.6.3.10, 3.6.3.12, 7.2.2.d
   H2O [cytosol] + ATP [cytosol] + K+ [extracellular space] -> Phosphate [cytosol] + H+ [cytosol] + ADP [cytosol] + K+ [cytosol]
   Genes: QQR14093_1

192. maltotetraose transport via ABC system (periplasm), EC 3.6.3.18, 7.5.2.1
   H2O [cytosol] + ATP [cytosol] + Maltotetraose [extracellular space] -> Phosphate [cytosol] + H+ [cytosol] + ADP [cytosol] + Maltotetraose [cytosol]
   Genes: QQR14096_1

193. Mg2+-importing ATPase, EC 3.6.3.2, 7.2.2.m
   H2O [cytosol] + ATP [cytosol] + Mg [extracellular space] -> Phosphate [cytosol] + H+ [cytosol] + ADP [cytosol] + Mg [cytosol]
   Genes: QQR14093_1

194. trehalose transport in via proton symporter
   H+ [extracellular space] + TRHL [extracellular space] <-> H+ [cytosol] + TRHL [cytosol]
   Genes: QQR14101_1 or QQR15118_1 or QQR15197_1

195. sucrose transport in via proton symport
   H+ [extracellular space] + Sucrose [extracellular space] <-> H+ [cytosol] + Sucrose [cytosol]
   Genes: QQR15118_1

196. ribose transport in via proton symporter
   H+ [extracellular space] + D-Ribose [extracellular space] <-> H+ [cytosol] + D-Ribose [cytosol]
   Genes: QQR15197_1

197. maltose transport in via proton symport
   Maltose [extracellular space] + H+ [extracellular space] <-> H+ [cytosol] + Maltose [cytosol]
   Genes: QQR14096_1 or QQR15118_1

198. S-adenosylmethionine permease SAM3
   H+ [extracellular space] + S-Adenosyl-L-methionine [extracellular space] <-> H+ [cytosol] + S-Adenosyl-L-methionine [cytosol]
   Genes: QQR14235_1

199. Spermidine synthase
   S-Adenosyl-L-methionine + Putrescine -> CO2 + 5-Methylthioadenosine + Spermidine  (cytosol)

200. spermidine transport in via proton antiport
   Spermidine [cytosol] + H+ [extracellular space] -> H+ [cytosol] + Spermidine [extracellular space]
   Genes: QQR15408_1

201. spermidine transport via ABC system, EC 3.6.3.31
   H2O [cytosol] + ATP [cytosol] + Spermidine [extracellular space] -> Phosphate [cytosol] + H+ [cytosol] + ADP [cytosol] + Spermidine [cytosol]
   Genes: QQR14096_1

202. Transport of spermidine, extracellular
   Spermidine [extracellular space] + H+ [extracellular space] -> H+ [cytosol] + Spermidine [cytosol]
   Genes: QQR15408_1

203. Lead (Pb+2) ABC transporter
   H2O [cytosol] + ATP [cytosol] + Pb [cytosol] -> Phosphate [cytosol] + H+ [cytosol] + ADP [cytosol] + Pb [extracellular space]
   Genes: QQR15173_1

204. H+/K+ gastric/non-gastric P-ATPase and ABC ATPase
   H2O [cytosol] + ATP [cytosol] + K+ [extracellular space] -> Phosphate [cytosol] + ADP [cytosol] + H+ [extracellular space] + K+ [cytosol]
   Genes: QQR14093_1

205. ydroxyphenylacetate transport in via proton symporter
   H+ [extracellular space] + 4-Hydroxyphenylacetate [extracellular space] <-> H+ [cytosol] + 4-Hydroxyphenylacetate [cytosol]
   Genes: QQR15408_1

206. Na+/K+-exchanging ATPase
   H2O [cytosol] + ATP [cytosol] + Na+ [cytosol] + K+ [extracellular space] -> Phosphate [cytosol] + H+ [cytosol] + ADP [cytosol] + Na+ [extracellular space] + K+ [cytosol]
   Genes: QQR14093_1

207. potassium sodium antiporter
   Na+ [extracellular space] + K+ [cytosol] <-> Na+ [cytosol] + K+ [extracellular space]
   Genes: QQR14072_1 or QQR14216_1

208. L-arabinose transport via ABC system
   H2O [cytosol] + ATP [cytosol] + D-Arabinose [extracellular space] -> Phosphate [cytosol] + H+ [cytosol] + ADP [cytosol] + D-Arabinose [cytosol]
   Genes: QQR14096_1

209. D-Arabinose transport via proton symport
   H+ [extracellular space] + D-Arabinose [extracellular space] <-> H+ [cytosol] + D-Arabinose [cytosol]
   Genes: QQR15118_1

210. CoA transporter
   CoA [extracellular space] <-> CoA [cytosol]
   Genes: QQR15397_1

211. ATP phosphohydrolase (polar-amino-acid-importing), EC 3.6.3.21
   H2O [cytosol] + ATP [cytosol] + Glycine [extracellular space] -> Phosphate [cytosol] + H+ [cytosol] + ADP [cytosol] + Glycine [cytosol]
   Genes: QQR15417_1

212. ATP phosphohydrolase (polar-amino-acid-importing), EC 3.6.3.21
   H2O [cytosol] + ATP [cytosol] + L-Serine [extracellular space] -> Phosphate [cytosol] + H+ [cytosol] + ADP [cytosol] + L-Serine [cytosol]
   Genes: QQR15489_1

213. rxn11140
   H2O [cytosol] + ATP [cytosol] + Maltodextrin [extracellular space] -> Phosphate [cytosol] + H+ [cytosol] + ADP [cytosol] + Maltodextrin [cytosol]
   Genes: QQR14096_1

214. ammonia transporter
   H+ [extracellular space] + NH3 [extracellular space] -> H+ [cytosol] + NH3 [cytosol]
   Genes: QQR14153_1

215. transport of lactate [extraorganism-cytosol](secondary symport)
   H+ [extracellular space] + L-Lactate [periplasm] <-> H+ [cytosol] + L-Lactate [cytosol]
   Genes: QQR13940_1 or QQR15440_1

216. L-lactate reversible transport via proton symport
   H+ [extracellular space] + L-Lactate [extracellular space] <-> H+ [cytosol] + L-Lactate [cytosol]
   Genes: QQR13940_1 or QQR15440_1

217. L-lactate transport out via proton antiport
   L-Lactate [cytosol] + H+ [extracellular space] -> H+ [cytosol] + L-Lactate [extracellular space]
   Genes: QQR13940_1 or QQR15440_1

218. transport of fumarate [extraorganism-cytosol](secondary symport)
   H+ [extracellular space] + Fumarate [periplasm] <-> H+ [cytosol] + Fumarate [cytosol]
   Genes: QQR14002_1

219. Transport of dicarboxylates, extracellular, EC 2.A.56.-.-
   2 H+ [extracellular space] + Fumarate [extracellular space] <-> 2 H+ [cytosol] + Fumarate [cytosol]
   Genes: QQR14002_1

220. FUMt3
   Fumarate [cytosol] + H+ [extracellular space] -> H+ [cytosol] + Fumarate [extracellular space]
   Genes: QQR14002_1

221. transport of no3- [extraorganism-cytosol](secondary symport)
   H+ [extracellular space] + Nitrate [periplasm] <-> H+ [cytosol] + Nitrate [cytosol]
   Genes: QQR14680_1

222. nitrate transport in via proton symport
   H+ [extracellular space] + Nitrate [extracellular space] <-> H+ [cytosol] + Nitrate [cytosol]
   Genes: QQR14680_1

223. NO3t3
   H+ [extracellular space] + Nitrate [cytosol] -> H+ [cytosol] + Nitrate [extracellular space]
   Genes: QQR14680_1

224. transport of benzoate [periplasm-cytosol](secondary symport) irreversible
   H+ [extracellular space] + Benzoate [extracellular space] <-> H+ [cytosol] + Benzoate [cytosol]
   Genes: QQR14002_1

225. transport of l-tyrosine [extraorganism-cytosol](secondary symport)
   H+ [extracellular space] + L-Tyrosine [periplasm] <-> H+ [cytosol] + L-Tyrosine [cytosol]
   Genes: QQR13940_1 or QQR14235_1 or QQR14646_1 or QQR15488_1

226. TYRt6, EC 2.A.3.1.-
   H+ [extracellular space] + L-Tyrosine [extracellular space] <-> H+ [cytosol] + L-Tyrosine [cytosol]
   Genes: QQR13940_1 or QQR14235_1 or QQR14646_1 or QQR15488_1

227. L-tyrosine transport in via proton antiport (vacuolar)
   L-Tyrosine [cytosol] + H+ [extracellular space] -> H+ [cytosol] + L-Tyrosine [extracellular space]
   Genes: QQR13940_1 or QQR14235_1 or QQR14646_1 or QQR15488_1

228. Aminotransferase
   L-Tyrosine + 4MOP <-> p-hydroxyphenylpyruvate + L-Leucine  (cytosol)

229. L-leucine transport in via sodium symport
   Na+ [extracellular space] + L-Leucine [extracellular space] <-> Na+ [cytosol] + L-Leucine [cytosol]
   Genes: QQR14235_1 or QQR15405_1

230. Branched chain amino acid:H+ symporter (Leucine)
   H+ [extracellular space] + L-Leucine [extracellular space] <-> H+ [cytosol] + L-Leucine [cytosol]
   Genes: QQR14235_1 or QQR15405_1

231. L-leucine transport in via proton antiport (vacuolar)
   H+ [extracellular space] + L-Leucine [cytosol] -> H+ [cytosol] + L-Leucine [extracellular space]
   Genes: QQR14235_1 or QQR15405_1

232. transport of fe+2 [extraorganism-cytosol](secondary symport)
   H+ [extracellular space] + Fe2+ [periplasm] -> H+ [cytosol] + Fe2+ [cytosol]
   Genes: QQR13912_1 or QQR14183_1

233. Transport of Fe2+
   H+ [extracellular space] + Fe2+ [extracellular space] <-> H+ [cytosol] + Fe2+ [cytosol]
   Genes: QQR13912_1 or QQR14183_1

234. iron (Fe+2) transport out via proton antiport (periplasm)
   H+ [extracellular space] + Fe2+ [cytosol] -> H+ [cytosol] + Fe2+ [extracellular space]
   Genes: QQR13912_1 or QQR14183_1

235. iron (II) transport via ABC system
   H2O [cytosol] + ATP [cytosol] + Fe2+ [extracellular space] -> Phosphate [cytosol] + H+ [cytosol] + ADP [cytosol] + Fe2+ [cytosol]
   Genes: QQR15173_1 or QQR15566_1 or QQR15637_1

236. D-Glucosamine transport via proton antiport
   H+ [extracellular space] + GLUM [cytosol] -> H+ [cytosol] + GLUM [extracellular space]
   Genes: QQR15118_1 or QQR15197_1

237. Xylitol transport via proton symport
   H+ [extracellular space] + Xylitol [extracellular space] <-> H+ [cytosol] + Xylitol [cytosol]
   Genes: QQR15118_1

238. Xylitol:NAD+ 2-oxidoreductase (D-xylulose-forming), EC 1.1.1.9
   NAD + Xylitol <-> H+ + NADH + D-Lyxulose  (cytosol)

239. Itaconate transport via proton symport
   2 H+ [extracellular space] + Itaconate [extracellular space] <-> 2 H+ [cytosol] + Itaconate [cytosol]
   Genes: QQR14002_1

240. Mannitol transport via proton symport
   H+ [extracellular space] + D-Mannitol [extracellular space] <-> H+ [cytosol] + D-Mannitol [cytosol]
   Genes: QQR15118_1

241. Cellobiose transport via proton symport
   H+ [extracellular space] + CELB [extracellular space] <-> H+ [cytosol] + CELB [cytosol]
   Genes: QQR15118_1

242. NADH-Ubiquinone Oxidoreductase (Na+ translocating)
   H+ [cytosol] + NADH [cytosol] + 2 Na+ [cytosol] + Ubiquinone-8 [cytosol] -> NAD [cytosol] + 2 Na+ [extracellular space] + Ubiquinol-8 [cytosol]
   Genes: QQR13940_1 or QQR13963_1 or QQR14072_1 or QQR14216_1 or QQR14383_1 or QQR14680_1 or QQR15403_1 or QQR15440_1

243. 4-Aminobutyrate transport via ABC system
   H2O [cytosol] + ATP [cytosol] + GABA [extracellular space] -> Phosphate [cytosol] + H+ [cytosol] + ADP [cytosol] + GABA [cytosol]
   Genes: QQR14096_1

244. D-mannose transport via ABC system
   H2O [cytosol] + ATP [cytosol] + D-Mannose [extracellular space] -> Phosphate [cytosol] + H+ [cytosol] + ADP [cytosol] + D-Mannose [cytosol]
   Genes: QQR14096_1

245. D-mannitol transport via ABC system
   H2O [cytosol] + ATP [cytosol] + D-Mannitol [extracellular space] -> Phosphate [cytosol] + H+ [cytosol] + ADP [cytosol] + D-Mannitol [cytosol]
   Genes: QQR14096_1

246. Cholate transporter
   H+ [cytosol] + Cholate [cytosol] <-> Cholate [extracellular space] + H+ [extracellular space]

247. 3-alpha hydroxysteroid dehydrogenase, NAD+ dependent, EC 1.1.1.52
   NAD [cytosol] + Cholate [extracellular space] <-> H+ [cytosol] + NADH [cytosol] + (5beta,7alpha,12alpha)-7,12-dihydroxy-3-oxocholan-24-oate [extracellular space]

248. folate ABC transporter
   H2O [cytosol] + ATP [cytosol] + Folate [extracellular space] -> Phosphate [cytosol] + H+ [cytosol] + ADP [cytosol] + Folate [cytosol]
   Genes: QQR14277_1

249. H2Ot5
   H2O [extracellular space] <-> H2O [cytosol]

250. CO2 transporter via diffusion
   CO2 [extracellular space] <-> CO2 [cytosol]

251. O2 transport via diffusion
   O2 [extracellular space] <-> O2 [cytosol]

252. 5-Methylthio-D-ribose transport in/out via proton symport
   H+ [extracellular space] + 5-Methylthio-D-ribose [extracellular space] <-> H+ [cytosol] + 5-Methylthio-D-ribose [cytosol]

253. propionate transp or t in via proton symp or t, EC 2.A.20.-.-
   H+ [extracellular space] + Propionate [extracellular space] <-> H+ [cytosol] + Propionate [cytosol]

254. Urea transport via facilitate diffusion
   Urea [extracellular space] <-> Urea [cytosol]

255. (R)-Propane-1,2-diol transport via diffusion (extracellular to periplasm)
   (R)-1,2-Propanediol [cytosol] <-> (R)-1,2-Propanediol [extracellular space]

256. (S)-Propane-1,2-diol transport via diffusion (extracellular to periplasm)
   1,2-Propanediol [cytosol] <-> 1,2-Propanediol [extracellular space]

257. acetaldehyde transport via diffusion (extracellular to periplasm)
   Acetaldehyde [cytosol] <-> Acetaldehyde [extracellular space]

258. Cyanide transport via diffusion (extracellular to periplasm)
   HCN [cytosol] <-> HCN [extracellular space]

259. Dimethyl sulfoxide transport via diffusion (extracellular to periplasm)
   DMSO [cytosol] <-> DMSO [extracellular space]

260. Dimethyl sulfide transport via diffusion (extracellular to periplasm)
   Methyl sulfide [cytosol] <-> Methyl sulfide [extracellular space]

261. ethanol transport via diffusion (extracellular to periplasm)
   Ethanol [cytosol] <-> Ethanol [extracellular space]

262. Glyceraldehyde transport via diffusion (extracellular to periplasm)
   D-Glyceraldehyde [cytosol] <-> D-Glyceraldehyde [extracellular space]

263. hydrogen peroxide transport via diffusion (external)
   H2O2 [cytosol] <-> H2O2 [extracellular space]

264. hydrogen transport via diffusion (extracellular to periplasm)
   H2 [cytosol] <-> H2 [extracellular space]

265. Indole transport via diffusion (extracellular to periplasm)
   indol [cytosol] <-> indol [extracellular space]

266. molybdate transport via diffusion (extracellular to periplasm)
   Molybdate [cytosol] <-> Molybdate [extracellular space]

267. nitrious oxide transport via diffusion (extracellular to periplasm)
   Nitrous oxide [cytosol] <-> Nitrous oxide [extracellular space]

268. nitric oxide transport via diffusion (extracellular to periplasm)
   NO [cytosol] <-> NO [extracellular space]

269. propanal transport via diffusion (extracellular to periplasm)
   Propanal [cytosol] <-> Propanal [extracellular space]

270. Trimethylamine N-oxide transport via diffusion (extracellular to periplasm)
   (CH3)3NO [cytosol] <-> (CH3)3NO [extracellular space]

271. Methanethiol Transport
   MTTL [extracellular space] <-> MTTL [cytosol]

272. Methane Transport
   Methane [extracellular space] <-> Methane [cytosol]

273. CO transporter via diffusion
   H+ [extracellular space] + CO [cytosol] <-> H+ [cytosol] + CO [extracellular space]

274. Methanol diffusion
   Methanol [extracellular space] <-> Methanol [cytosol]

275. methanol:NAD+ oxidoreductase, EC 1.1.1.244
   NAD + Methanol <-> H+ + NADH + Formaldehyde  (cytosol)

276. formaldehyde transport via diffusion (extracellular to periplasm)
   Formaldehyde [cytosol] <-> Formaldehyde [extracellular space]

277. Formaldehyde:NAD+ oxidoreductase, EC 1.2.1.46
   H2O + NAD + Formaldehyde -> 2 H+ + NADH + Formate  (cytosol)

278. Nitrogen exchange, diffusion
   N2 [extracellular space] <-> N2 [cytosol]

279. Ex16
   hn [extracellular space] <-> hn [cytosol]

280. TrnRxn_cpd03662
   n-Butanol [cytosol] <-> n-Butanol [extracellular space]

281. Acetone diffusion
   Acetone [cytosol] <-> Acetone [extracellular space]

282. rxn90023_c0
   1,3-Propanediol [cytosol] <-> 1,3-Propanediol [extracellular space]

283. ATP:dephospho-CoA 3'-phosphotransferase, EC 2.7.1.24
   ATP + Dephospho-CoA -> H+ + ADP + CoA  (cytosol)

284. IMP:diphosphate phospho-D-ribosyltransferase, EC 2.4.2.8
   PRPP + HYXN -> PPi + H+ + IMP  (cytosol)

285. Riboflavin permease
   Riboflavin [extracellular space] <-> Riboflavin [cytosol]

286. INSt2r
   H+ [extracellular space] + Inosine [extracellular space] <-> H+ [cytosol] + Inosine [cytosol]

287. cytosine transport in via proton symport
   H+ [extracellular space] + Cytosine [extracellular space] <-> H+ [cytosol] + Cytosine [cytosol]

288. ketol-acid reductoisomerase (2-Acetolactate), EC 1.1.1.86, 1.1.1.89
   H+ + NADPH + 2-Aceto-2-hydroxybutanoate <-> NADP + 2,3-Dihydroxy-3-methylvalerate  (cytosol)

289. (R)-2,3-Dihydroxy-3-methylpentanoate hydro-lyase, EC 4.2.1.9
   2,3-Dihydroxy-3-methylvalerate -> H2O + 3MOP  (cytosol)

290. Phosphatidate phosphatase (n-C18:0), EC 3.1.3.4
   H2O + 1,2-dioctadecanoyl-sn-glycerol 3-phosphate -> Phosphate + H+ + 1,2-Diacyl-sn-glycerol dioctadecanoyl  (cytosol)

291. stearoyl-UDP-glucosyltransferase (monoglucosyl)
   UDP-glucose + 1,2-Diacyl-sn-glycerol dioctadecanoyl <-> UDP + Monoglucosyl-1,2 distearoylglycerol  (cytosol)

292. stearoyl-UDP-glucosyltransferase (diglucosyl)
   UDP-glucose + Monoglucosyl-1,2 distearoylglycerol <-> UDP + Diglucosyl-1,2 distearoylglycerol  (cytosol)

293. Pantothenate sodium symporter (periplasm)
   Na+ [extracellular space] + PAN [extracellular space] <-> Na+ [cytosol] + PAN [cytosol]

294. isoheptadecanoyl-phosphatidic acid phosphatase, EC 3.1.3.4
   H2O + 1,2-diisoheptadecanoyl-sn-glycerol 3-phosphate -> Phosphate + H+ + 1,2-Diisoheptadecanoyl-sn-glycerol  (cytosol)

295. isoheptadecanoyl-UDP-glucosyltransferase (monoglucosyl)
   UDP-glucose + 1,2-Diisoheptadecanoyl-sn-glycerol <-> UDP + Monoglucosyl-1,2 diisoheptadecanoylglycerol  (cytosol)

296. isoheptadecanoyl-UDP-glucosyltransferase (diglucosyl)
   UDP-glucose + Monoglucosyl-1,2 diisoheptadecanoylglycerol <-> UDP + Diglucosyl-1,2 diisoheptadecanoylglycerol  (cytosol)

297. anteisoheptadecanoyl-phosphatidic acid phosphatase, EC 3.1.3.4
   H2O + 1,2-dianteisoheptadecanoyl-sn-glycerol 3-phosphate -> Phosphate + H+ + 1,2-Dianteisoheptadecanoyl-sn-glycerol  (cytosol)

298. anteisoheptadecanoyl-UDP-glucosyltransferase (monoglucosyl)
   UDP-glucose + 1,2-Dianteisoheptadecanoyl-sn-glycerol <-> UDP + Monoglucosyl-1,2 dianteisoheptadecanoylglycerol  (cytosol)

299. anteisoheptadecanoyl-UDP-glucosyltransferase (diglucosyl)
   UDP-glucose + Monoglucosyl-1,2 dianteisoheptadecanoylglycerol <-> UDP + Diglucosyl-1,2 dianteisoheptadecanoylglycerol  (cytosol)

300. diaminopimelate dehydrogenase
   2 H+ + NADPH + NH3 + tetrahydrodipicolinate <-> NADP + meso-2,6-Diaminopimelate  (cytosol)

301. UDP-N-acetylmuramoyl-L-alanyl-D-glutamate:(L)-meso-2,6-diaminoheptanedioate gamma-ligase (ADP-forming), EC 6.3.2.13
   ATP + meso-2,6-Diaminopimelate + UDP-N-acetylmuramoyl-L-alanyl-D-glutamate -> Phosphate + H+ + ADP + UDP-N-acetylmuramoyl-L-alanyl-D-gamma-glutamyl-meso-2-6-diaminopimelate  (cytosol)

302. (2E,6E)-farnesyl-diphosphate:isopentenyl-diphosphate farnesyltranstransferase (adding 7 isopentenyl units), EC 2.5.1.91
   7 Isopentenyldiphosphate + Farnesyldiphosphate -> 7 PPi + 7 H+ + all trans Decaprenyl diphosphate  (cytosol)

303. Pyridoxal transport
   Pyridoxal [extracellular space] <-> Pyridoxal [cytosol]

304. ATP:pyridoxal 5'-phosphotransferase, EC 2.7.1.35
   ATP + Pyridoxal -> H+ + ADP + Pyridoxal phosphate  (cytosol)

305. methylene tetrahydrofolate reductase (bifurcating)
   2 NAD + 2 Reducedferredoxin + 5-Methyltetrahydrofolate <-> 2 NADH + 5-10-Methylenetetrahydrofolate + 2 Oxidizedferredoxin  (cytosol)

306. NADP+ 2'-phosphohydrolase, EC 3.1.3.2
   H2O + NADP -> Phosphate + NAD  (cytosol)

307. L-Glutamate 5-semialdehyde:NAD+ oxidoreductase, EC 1.2.1.88, 1.5.1.12
   H2O + NAD + L-Glutamate5-semialdehyde -> 2 H+ + L-Glutamate + NADH  (cytosol)

308. Glycerone phosphate phosphohydrolase (alkaline optimum), EC 3.1.3.2
   H2O + Glycerone-phosphate -> Phosphate + Glycerone  (cytosol)

309. (R)-Prunasin beta-D-glucohydrolase, EC 3.2.1.118
   H2O + (R)-Prunasin -> beta-D-Glucose + Mandelonitrile  (cytosol)

310. 6,7-Dimethyl-8-(1-D-ribityl)lumazine:6,7-dimethyl-8-(1-D-ribityl)lumazine 2,3-butanediyltransferase, EC 2.5.1.9
   H+ + 2 6-7-Dimethyl-8--1-D-ribityllumazine -> Riboflavin + 4--1-D-Ribitylamino-5-aminouracil  (cytosol)

311. 3'-phosphoadenylyl-sulfate sulfohydrolase, EC 3.6.1.23, 3.6.1.9, 3.6.1.19
   H2O + 3-phosphoadenylylsulfate -> 2 H+ + Adenosine 3-5-bisphosphate + Sulfate  (cytosol)

312. ATP:L-ribulose 5-phosphotransferase, EC 2.7.1.16
   ATP + L-Ribulose -> H+ + ADP + L-ribulose-5-phosphate  (cytosol)

313. XTP pyrophosphohydrolase, EC 3.6.1.23, 3.6.1.9, 3.6.1.19
   H2O + XTP -> PPi + 2 H+ + XMP  (cytosol)

314. 5,6-Dihydrothymine amidohydrolase, EC 3.5.2.2
   H2O + Dihydrothymine <-> H+ + 3-Ureidoisobutyrate  (cytosol)

315. 3-Ureidoisobutyrate amidohydrolase, EC 3.5.1.6
   H2O + 2 H+ + 3-Ureidoisobutyrate -> CO2 + NH3 + L-3-Amino-isobutyrate  (cytosol)

316. 3-Oxopropanoate:NAD+ oxidoreductase (decarboxylating, CoA-acetylating), EC 1.2.1.27
   H2O + NAD + CoA + 3-Oxo-2-methylpropanoate -> H+ + NADH + H2CO3 + Propionyl-CoA  (cytosol)

317. (S)-3-Hydroxyhexadecanoyl-CoA hydro-lyase, EC 4.2.1.74
   (S)-3-Hydroxyhexadecanoyl-CoA <-> H2O + (2E)-Hexadecenoyl-CoA  (cytosol)

318. hexadecanoyl-CoA:NADP+ trans-2-oxidoreductase, EC 1.3.1.38
   H+ + NADPH + (2E)-Hexadecenoyl-CoA -> NADP + Palmitoyl-CoA  (cytosol)

319. acetyl-phosphate:sulfite S-acetyltransferase (acyl-phosphate hydrolysing, 2-oxoethyl-forming), EC 2.3.3.15, 4.4.1.12
   Phosphate + Sulfoacetaldehyde -> Acetylphosphate + Sulfite  (cytosol)

320. 2-Acetolactate carboxy-lyase, EC 4.1.1.5
   H+ + ALCTT -> CO2 + ACTN  (cytosol)

321. pyrimidine phosphatase, EC 3.1.3.104
   H2O + 5-Amino-6--5-phosphoribitylaminouracil -> Phosphate + 4--1-D-Ribitylamino-5-aminouracil  (cytosol)

322. Glyoxylate:NADP+ oxidoreductase (CoA-oxalylating), EC 1.2.1.17
   NADP + CoA + Glyoxalate <-> NADPH + Oxalyl-CoA  (cytosol)

323. cytochrome P450, CYP711 clan  [SP:A8ITR3_CHLRE], EC 1.14.14.1
   H2O + DNTP <-> H+ + H2S + Paraoxon  (cytosol)

324. h2s transport (periplasm)
   H+ [cytosol] + H2S [cytosol] <-> H+ [extracellular space] + H2S [extracellular space]

325. Parathion,reduced-flavoprotein:oxygen oxidoreductase, EC 1.14.14.1
   O2 + DNTP + Reduced flavoprotein -> H2O + Paraoxon + S + Oxidized flavoprotein  (cytosol)

326. 2-oxo-5-Guanidinopentanoate carboxy-lyase, EC 4.1.1.75
   H+ + 2-Oxo-5-guanidinopentanoate -> CO2 + 4-Guanidinobutanal  (cytosol)

327. ADNt2r
   H+ [extracellular space] + Adenosine [extracellular space] <-> H+ [cytosol] + Adenosine [cytosol]

328. 19-oxotestosterone,reduced-flavoprotein:oxygen oxidoreductase (aromatizing, formate-forming), EC 1.14.14.1
   O2 + Reduced flavoprotein + 19-Oxotestosterone -> H2O + Formate + Estradiol + Oxidized flavoprotein  (cytosol)

329. Taurocholate amidohydrolase, EC 3.5.1.74
   H2O + Taurocholate -> Cholate + Taurine  (extracellular space)

330. Taurine transport via proton symport
   H+ [extracellular space] + Taurine [extracellular space] <-> H+ [cytosol] + Taurine [cytosol]
   Genes: QQR15440_1

331. L-glutamate 5-semialdehyde dehydratase (spontaneous)
   L-Glutamate5-semialdehyde -> H2O + H+ + 1-Pyrroline-5-carboxylate  (cytosol)

332. beta-D-Fructose 1,6-bisphosphate 1-phosphohydrolase, EC 3.1.3.11
   H2O + 1,6-di-O-phosphonato-beta-D-fructofuranose -> Phosphate + 6-O-phosphonato-beta-D-fructofuranose  (cytosol)

333. myo-Inositol Synthesis, EC 3.1.3.25
   H2O + D-glucose-6-phosphate -> Phosphate + L-Inositol  (cytosol)

334. zinc transport via ABC system, EC 3.A.1.15.-, 7.2.2.s
   H2O [cytosol] + ATP [cytosol] + Zn2+ [extracellular space] -> Phosphate [cytosol] + H+ [cytosol] + ADP [cytosol] + Zn2+ [cytosol]
   Genes: QQR15173_1 or QQR15338_1 or QQR15423_1

335. Zn2+-exporting ATPase, EC 3.6.3.5, 7.2.2.j
   H2O [cytosol] + ATP [cytosol] + Zn2+ [cytosol] -> Phosphate [cytosol] + H+ [cytosol] + ADP [cytosol] + Zn2+ [extracellular space]
   Genes: QQR15173_1 or QQR15338_1 or QQR15423_1

336. zinc (Zn+2) transport out via proton antiport (periplasm)
   Zn2+ [cytosol] + 2 H+ [extracellular space] <-> 2 H+ [cytosol] + Zn2+ [extracellular space]
   Genes: QQR13912_1 or QQR14183_1 or QQR14235_1

337. ATP phosphohydrolase (polar-amino-acid-importing), EC 3.6.3.21
   H2O [cytosol] + ATP [cytosol] + L-Lysine [extracellular space] -> Phosphate [cytosol] + H+ [cytosol] + ADP [cytosol] + L-Lysine [cytosol]
   Genes: QQR14889_1 or QQR15489_1 or QQR15589_1

338. L-lysine transport out via proton antiport reversible
   L-Lysine [cytosol] + H+ [extracellular space] -> H+ [cytosol] + L-Lysine [extracellular space]
   Genes: QQR14235_1 or QQR14327_1 or QQR14646_1

339. Lysine transporter
   L-Lysine [extracellular space] + H+ [extracellular space] <-> H+ [cytosol] + L-Lysine [cytosol]
   Genes: QQR14235_1 or QQR14327_1 or QQR14646_1

340. ATP phosphohydrolase (polar-amino-acid-importing), EC 3.6.3.21, 3.A.1.3.-
   H2O [cytosol] + ATP [cytosol] + L-Arginine [extracellular space] -> Phosphate [cytosol] + H+ [cytosol] + ADP [cytosol] + L-Arginine [cytosol]
   Genes: QQR14889_1 or QQR15489_1 or QQR15589_1

341. Arginine symporter
   L-Arginine [extracellular space] + H+ [extracellular space] <-> H+ [cytosol] + L-Arginine [cytosol]
   Genes: QQR13940_1 or QQR14235_1 or QQR14327_1 or QQR14646_1 or QQR15148_1

342. L-arginine transport out via proton antiport (cytoplasm to periplasm)
   L-Arginine [cytosol] + H+ [extracellular space] -> H+ [cytosol] + L-Arginine [extracellular space]
   Genes: QQR13940_1 or QQR14235_1 or QQR14327_1 or QQR14646_1 or QQR15148_1

343. ATP phosphohydrolase (polar-amino-acid-importing), EC 3.6.3.21, 7.4.2.1
   H2O [cytosol] + ATP [cytosol] + L-Glutamine [extracellular space] -> Phosphate [cytosol] + H+ [cytosol] + ADP [cytosol] + L-Glutamine [cytosol]
   Genes: QQR14224_1 or QQR15489_1 or QQR15589_1

344. Na+ Glutamine symporter
   L-Glutamine [extracellular space] + Na+ [extracellular space] <-> L-Glutamine [cytosol] + Na+ [cytosol]
   Genes: QQR14235_1

345. L-glutamine reversible transport via proton symport
   L-Glutamine [extracellular space] + H+ [extracellular space] <-> H+ [cytosol] + L-Glutamine [cytosol]
   Genes: QQR14235_1

346. L-glutamine transport in via proton antiport (vacuolar)
   L-Glutamine [cytosol] + H+ [extracellular space] -> H+ [cytosol] + L-Glutamine [extracellular space]
   Genes: QQR14235_1

347. ornithine transport via ABC system, EC 3.6.3.21
   H2O [cytosol] + ATP [cytosol] + Ornithine [extracellular space] -> Phosphate [cytosol] + H+ [cytosol] + ADP [cytosol] + Ornithine [cytosol]
   Genes: QQR15489_1

348. Arginine permease
   Ornithine [extracellular space] + H+ [extracellular space] <-> H+ [cytosol] + Ornithine [cytosol]
   Genes: QQR13940_1 or QQR14327_1

349. ornithine mitochondrial transport via proton antiport
   Ornithine [cytosol] + H+ [extracellular space] -> H+ [cytosol] + Ornithine [extracellular space]
   Genes: QQR13940_1 or QQR14327_1

350. L-ornithine carboxy-lyase (putrescine-forming), EC 4.1.1.17
   H+ + Ornithine -> CO2 + Putrescine  (cytosol)

351. putrescine transport in via proton antiport, irreversible
   Putrescine [cytosol] + H+ [extracellular space] -> H+ [cytosol] + Putrescine [extracellular space]
   Genes: QQR14327_1 or QQR14646_1

352. putrescine transport via ABC system, EC 3.6.3.31
   H2O [cytosol] + ATP [cytosol] + Putrescine [extracellular space] -> Phosphate [cytosol] + H+ [cytosol] + ADP [cytosol] + Putrescine [cytosol]
   Genes: QQR14096_1

353. Transport of putrescine, extracellular
   Putrescine [extracellular space] + H+ [extracellular space] -> H+ [cytosol] + Putrescine [cytosol]
   Genes: QQR14327_1 or QQR14646_1

354. ATP phosphohydrolase (polar-amino-acid-importing), EC 3.6.3.21
   H2O [cytosol] + ATP [cytosol] + L-Histidine [extracellular space] -> Phosphate [cytosol] + H+ [cytosol] + ADP [cytosol] + L-Histidine [cytosol]
   Genes: QQR14889_1 or QQR15411_1 or QQR15489_1

355. HISt2
   L-Histidine [extracellular space] + H+ [extracellular space] <-> H+ [cytosol] + L-Histidine [cytosol]
   Genes: QQR14235_1 or QQR14646_1 or QQR15148_1 or QQR15488_1

356. L-histidine transport in via proton antiport (vacuolar)
   L-Histidine [cytosol] + H+ [extracellular space] -> H+ [cytosol] + L-Histidine [extracellular space]
   Genes: QQR14235_1 or QQR14646_1 or QQR15148_1 or QQR15488_1

357. Cobalt-ABC transport
   H2O [cytosol] + ATP [cytosol] + Co2+ [extracellular space] -> Phosphate [cytosol] + H+ [cytosol] + ADP [cytosol] + Co2+ [cytosol]
   Genes: QQR14163_1 or QQR15173_1 or QQR15423_1 or QQR15566_1

358. Cobalt (Co+2) ABC transporter (periplasm)
   H2O [cytosol] + ATP [cytosol] + Co2+ [cytosol] -> Phosphate [cytosol] + H+ [cytosol] + ADP [cytosol] + Co2+ [extracellular space]
   Genes: QQR14163_1 or QQR15173_1 or QQR15423_1 or QQR15566_1

359. cobalt (Co+2) transport out via proton antiport (periplasm)
   Co2+ [cytosol] + 2 H+ [extracellular space] <-> 2 H+ [cytosol] + Co2+ [extracellular space]
   Genes: QQR13912_1 or QQR14183_1 or QQR14235_1

360. ATP phosphohydrolase (polar-amino-acid-importing), EC 3.6.3.21
   H2O [cytosol] + ATP [cytosol] + L-Threonine [extracellular space] -> Phosphate [cytosol] + H+ [cytosol] + ADP [cytosol] + L-Threonine [cytosol]
   Genes: QQR15489_1

361. THRt2
   L-Threonine [extracellular space] + H+ [extracellular space] <-> H+ [cytosol] + L-Threonine [cytosol]
   Genes: QQR14235_1 or QQR15488_1 or QQR15594_1

362. L-threonine efflux transport via proton antiport (periplasm)
   L-Threonine [cytosol] + H+ [extracellular space] -> H+ [cytosol] + L-Threonine [extracellular space]
   Genes: QQR14235_1 or QQR15488_1 or QQR15594_1

363. L-threonine  via sodium symport (periplasm)
   L-Threonine [extracellular space] + Na+ [extracellular space] <-> L-Threonine [cytosol] + Na+ [cytosol]
   Genes: QQR14235_1 or QQR15488_1 or QQR15594_1

364. transport of l-threonine [cytosol-extraorganism](secondary antiport)
   L-Threonine [cytosol] + H+ [extracellular space] <-> H+ [cytosol] + L-Threonine [periplasm]
   Genes: QQR14235_1 or QQR15488_1 or QQR15594_1

365. L-arabinose transport via ABC system
   H2O [cytosol] + ATP [cytosol] + L-Arabinose [extracellular space] -> Phosphate [cytosol] + H+ [cytosol] + ADP [cytosol] + L-Arabinose [cytosol]
   Genes: QQR14096_1

366. L-arabinose transport via proton symport
   L-Arabinose [extracellular space] + H+ [extracellular space] <-> H+ [cytosol] + L-Arabinose [cytosol]
   Genes: QQR15118_1

367. L-arabinose transport via proton antiport (periplasm)
   L-Arabinose [cytosol] + H+ [extracellular space] -> H+ [cytosol] + L-Arabinose [extracellular space]
   Genes: QQR15118_1

368. nickel transport via ABC system, EC 3.6.3.24, 7.2.2.i
   H2O [cytosol] + ATP [cytosol] + Ni2+ [extracellular space] -> Phosphate [cytosol] + H+ [cytosol] + ADP [cytosol] + Ni2+ [cytosol]
   Genes: QQR14093_1 or QQR14163_1 or QQR15173_1 or QQR15566_1

369. Nickle (Ni+2) ABC transporter (periplasm)
   H2O [cytosol] + ATP [cytosol] + Ni2+ [cytosol] -> Phosphate [cytosol] + H+ [cytosol] + ADP [cytosol] + Ni2+ [extracellular space]
   Genes: QQR14093_1 or QQR14163_1 or QQR15173_1 or QQR15566_1

370. nickle (Ni+2) transport out via proton antiport (periplasm)
   Ni2+ [cytosol] + 2 H+ [extracellular space] <-> 2 H+ [cytosol] + Ni2+ [extracellular space]
   Genes: QQR13912_1 or QQR14183_1 or QQR14235_1

371. ATP phosphohydrolase (polar-amino-acid-importing), EC 3.6.3.21
   H2O [cytosol] + ATP [cytosol] + L-Cysteine [extracellular space] -> Phosphate [cytosol] + H+ [cytosol] + ADP [cytosol] + L-Cysteine [cytosol]
   Genes: QQR13917_1 or QQR15089_1 or QQR15489_1

372. L-cysteine export via ABC system (cytoplasm to periplasm)
   H2O [cytosol] + ATP [cytosol] + L-Cysteine [cytosol] -> Phosphate [cytosol] + H+ [cytosol] + ADP [cytosol] + L-Cysteine [extracellular space]
   Genes: QQR13917_1 or QQR15089_1 or QQR15489_1

373. L-cysteine reversible transport via proton symport
   H+ [extracellular space] + L-Cysteine [extracellular space] <-> H+ [cytosol] + L-Cysteine [cytosol]
   Genes: QQR14235_1 or QQR14383_1 or QQR15488_1

374. L-isoleucine transport in via sodium symport
   Na+ [extracellular space] + L-Isoleucine [extracellular space] <-> Na+ [cytosol] + L-Isoleucine [cytosol]
   Genes: QQR14235_1 or QQR15405_1

375. Branched chain amino acid:H+ symporter (Isoleucine)
   H+ [extracellular space] + L-Isoleucine [extracellular space] <-> H+ [cytosol] + L-Isoleucine [cytosol]
   Genes: QQR14235_1 or QQR15405_1

376. L-isoleucine transport in via proton antiport (vacuolar)
   H+ [extracellular space] + L-Isoleucine [cytosol] -> H+ [cytosol] + L-Isoleucine [extracellular space]
   Genes: QQR14235_1 or QQR15405_1

377. L-asparagine transport in via proton symport
   H+ [extracellular space] + L-Asparagine [extracellular space] <-> H+ [cytosol] + L-Asparagine [cytosol]
   Genes: QQR14235_1 or QQR15488_1

378. L-asparagine transport in via proton antiport (vacuolar)
   L-Asparagine [cytosol] + H+ [extracellular space] -> H+ [cytosol] + L-Asparagine [extracellular space]
   Genes: QQR14235_1 or QQR15488_1

379. L-asparagine transport via ABC system (periplasm), EC 3.6.3.21
   H2O [cytosol] + ATP [cytosol] + L-Asparagine [extracellular space] -> Phosphate [cytosol] + H+ [cytosol] + ADP [cytosol] + L-Asparagine [cytosol]
   Genes: QQR14224_1 or QQR15489_1

380. calcium efflux  via ABC system, EC 3.6.3.-, 3.6.3.8, 7.2.2.h
   H2O [cytosol] + ATP [cytosol] + Ca2+ [cytosol] -> Phosphate [cytosol] + H+ [cytosol] + ADP [cytosol] + Ca2+ [extracellular space]
   Genes: QQR14093_1 or QQR15173_1

381. calcium transport via ABC system, EC 3.6.3.-
   H2O [cytosol] + ATP [cytosol] + Ca2+ [extracellular space] -> Phosphate [cytosol] + H+ [cytosol] + ADP [cytosol] + Ca2+ [cytosol]
   Genes: QQR14093_1 or QQR15173_1

382. Cadmium-translocating P-type ATPase, EC 3.6.3.3, 3.6.3.46, 3.A.3.-.-
   H2O [cytosol] + ATP [cytosol] + Cd2+ [cytosol] -> Phosphate [cytosol] + H+ [cytosol] + ADP [cytosol] + Cd2+ [extracellular space]
   Genes: QQR14093_1 or QQR15173_1 or QQR15423_1

383. cadmium (Cd+2) transport out via proton antiport (periplasm)
   H+ [extracellular space] + Cd2+ [cytosol] <-> H+ [cytosol] + Cd2+ [extracellular space]
   Genes: QQR13912_1 or QQR13956_1 or QQR14183_1

384. cadmium transport in via ABC system
   H2O [cytosol] + ATP [cytosol] + Cd2+ [extracellular space] -> Phosphate [cytosol] + H+ [cytosol] + ADP [cytosol] + Cd2+ [cytosol]
   Genes: QQR14093_1 or QQR15173_1 or QQR15423_1

385. Copper-transporting ATPase, EC 3.6.3.-, 3.6.3.4, 3.A.3.-.-
   H2O [cytosol] + ATP [cytosol] + Cu2+ [cytosol] -> Phosphate [cytosol] + H+ [cytosol] + ADP [cytosol] + Cu2+ [extracellular space]
   Genes: QQR15173_1

386. copper transport out via proton antiport
   H+ [extracellular space] + Cu2+ [cytosol] <-> H+ [cytosol] + Cu2+ [extracellular space]
   Genes: QQR13912_1 or QQR14183_1 or QQR14235_1

387. Copper transport via ABC system
   H2O [cytosol] + ATP [cytosol] + Cu2+ [extracellular space] -> Phosphate [cytosol] + H+ [cytosol] + ADP [cytosol] + Cu2+ [cytosol]
   Genes: QQR15173_1

388. nitrite transport in via proton symport, reversible
   H+ [extracellular space] + Nitrite [extracellular space] <-> H+ [cytosol] + Nitrite [cytosol]
   Genes: QQR14680_1

389. nitrite transport out via proton antiport
   H+ [extracellular space] + Nitrite [cytosol] -> H+ [cytosol] + Nitrite [extracellular space]
   Genes: QQR14680_1

390. Lactose transport via proton aniport (periplasm)
   LACT [cytosol] + H+ [extracellular space] -> H+ [cytosol] + LACT [extracellular space]
   Genes: QQR14007_1 or QQR14101_1 or QQR15118_1

391. Lactose transport via proton symport (periplasm)
   H+ [extracellular space] + LACT [extracellular space] <-> H+ [cytosol] + LACT [cytosol]
   Genes: QQR14007_1 or QQR14101_1 or QQR15118_1